SRR9205578.asm1 (Gibbons-Lab/2021_microbiome_course_data): Alternate Carbon and Nitrogen source, D Amino acids Metabolism
Organism: an organism or community that the file does not name
3 reactions and 1 gene.
The model file names no subsystems; reactions are grouped by the subsystem or pathway that their identifiers have in BiGG, VMH, KEGG or MetaCyc, so a group may be only a fragment of its pathway.

reaction | equation | compartment | EC | gene rule | PMID
Cysteine racemase | L-Cysteine <-> D-Cysteine | cytosol | - | k141_12_149 | -
Methionine racemase | L-Methionine <-> D-Methionine | cytosol | - | k141_12_149 | -
D Amino acid dehydrogenase  D met | FAD + H2O + D-Methionine -> 2-keto-4-methylthiobutyrate + FADH2 + Ammonium | cytosol | - | - | -